Gut microbiome atlas model msp_0016: genome-scale metabolic model of Bacteroides plebeius (metagenomic species pangenome msp_0016)
An automatically built model of a metagenomic species pangenome from the Human Gut Microbiome Atlas. It has no gene rules.

The model has 2097 reactions, 1950 metabolites and 0 genes. Metabolites by compartment: cytosol 1788, boundary 156, extracellular 5, extracellularC 1.
The model file names no subsystems; reactions are grouped by the subsystem or pathway that their identifiers have in BiGG, VMH, KEGG or MetaCyc, so a group may be only a fragment of its pathway.

Subsystems (reactions, genes):
- Reactions with no subsystem: 621, 0
- Transport: 171, 0
- Exchange and demand reactions: 146, 0
- Purine metabolism: 80, 0
- Pyrimidine metabolism: 56, 0
- Porphyrin and chlorophyll metabolism: 47, 0
- Fatty acid biosynthesis: 46, 0
- Cysteine and methionine metabolism: 29, 0
- Arginine and proline metabolism: 29, 0
- Glycine, serine and threonine metabolism: 28, 0
- Amino sugar and nucleotide sugar metabolism: 27, 0
- Pentose and glucuronate interconversions: 27, 0
- Galactose metabolism: 26, 0
- Glycolysis / Gluconeogenesis: 23, 0
- Glycerophospholipid metabolism: 22, 0
- Starch and sucrose metabolism: 21, 0
- Alanine, aspartate and glutamate metabolism: 20, 0
- Pentose phosphate pathway: 20, 0
- Nicotinate and nicotinamide metabolism: 19, 0
- Fructose and mannose metabolism: 19, 0
- Phenylalanine, tyrosine and tryptophan biosynthesis: 18, 0
- Aminoacyl-tRNA biosynthesis: 18, 0
- Folate biosynthesis: 16, 0
- Lysine biosynthesis: 16, 0
- Ubiquinone and other terpenoid-quinone biosynthesis: 16, 0
- Propanoate metabolism: 16, 0
- One carbon pool by folate: 16, 0
- Terpenoid backbone biosynthesis: 16, 0
- Lipopolysaccharide biosynthesis: 16, 0
- Pantothenate and CoA biosynthesis: 15, 0
- Glutathione metabolism: 15, 0
- Valine, leucine and isoleucine degradation: 15, 0
- Vitamin B6 metabolism: 14, 0
- Glycerolipid metabolism: 14, 0
- Valine, leucine and isoleucine biosynthesis: 14, 0
- Pyruvate metabolism: 13, 0
- Butanoate metabolism: 13, 0
- Histidine metabolism: 12, 0
- Steroid hormone biosynthesis: 12, 0
- Glyoxylate and dicarboxylate metabolism: 11, 0
- Riboflavin metabolism: 11, 0
- Fatty Acid Degradation: 11, 0
- Citrate cycle (TCA cycle): 11, 0
- Thiamine metabolism: 11, 0
- Tyrosine metabolism: 11, 0
- Drug metabolism - other enzymes: 11, 0
- Methane metabolism: 9, 0
- Tryptophan metabolism: 9, 0
- Peptidoglycan biosynthesis: 9, 0
- Streptomycin biosynthesis: 8, 0
- Primary bile acid biosynthesis: 8, 0
- Chloroalkane and chloroalkene degradation: 8, 0
- Lysine degradation: 7, 0
- Inositol phosphate metabolism: 7, 0
- Sphingolipid metabolism: 7, 0
- Selenocompound metabolism: 7, 0
- Nitrogen metabolism: 6, 0
- Phenylalanine metabolism: 6, 0
- beta-Alanine metabolism: 6, 0
- Chlorocyclohexane and chlorobenzene degradation: 6, 0
- Benzoate degradation: 5, 0
- Sulfur metabolism: 5, 0
- Biotin metabolism: 5, 0
- Cyanoamino acid metabolism: 5, 0
- Ascorbate and aldarate metabolism: 5, 0
- Phosphonate and phosphinate metabolism: 4, 0
- Biosynthesis of vancomycin group antibiotics: 4, 0
- Lipoic acid metabolism: 4, 0
- D-Glutamine and D-glutamate metabolism: 3, 0
- Retinol metabolism: 3, 0
- Steroid biosynthesis: 3, 0
- Ether lipid metabolism: 3, 0
- Styrene degradation: 3, 0
- Aminobenzoate degradation: 3, 0
- Limonene and pinene degradation: 3, 0
- Polyketide sugar unit biosynthesis: 3, 0
- Flavone and flavonol biosynthesis: 3, 0
- alpha-Linolenic acid metabolism: 3, 0
- Nitrotoluene degradation: 3, 0
- Taurine and hypotaurine metabolism: 2, 0
- D-Alanine metabolism: 2, 0
- Synthesis and degradation of ketone bodies: 2, 0
- Carbon fixation in photosynthetic organisms: 2, 0
- L-idonate degradation: 2, 0
- C5-Branched dibasic acid metabolism: 2, 0
- Penicillin and cephalosporin biosynthesis: 2, 0
- Caprolactam degradation: 2, 0
- Phenylpropanoid biosynthesis: 2, 0
- Butirosin and neomycin biosynthesis: 2, 0
- Xylene degradation: 2, 0
- Naphthalene degradation: 2, 0
- adenosylcobalamin biosynthesis II (aerobic): 2, 0
- tetrahydropteridine recycling: 2, 0
- Glycosphingolipid biosynthesis - ganglio series: 2, 0
- superpathway of fatty acid biosynthesis II (plant): 2, 0
- (aminomethyl)phosphonate degradation: 1, 0
- Tropane, piperidine and pyridine alkaloid biosynthesis: 1, 0
- nylon-6 oligomer degradation: 1, 0
- pyruvate fermentation to acetate and lactate I: 1, 0
- superoxide radicals degradation: 1, 0
- glucose and glucose-1-phosphate degradation: 1, 0
- superpathway of chorismate metabolism: 1, 0
- S-methyl-5-thio-alpha-D-ribose 1-phosphate degradation II: 1, 0
- guaiacol biosynthesis: 1, 0
- pentose phosphate pathway (oxidative branch) I: 1, 0
- trehalose biosynthesis I: 1, 0
- sorbitol biosynthesis II: 1, 0
- beta-alanine biosynthesis II: 1, 0
- glycerol degradation V: 1, 0
- choline-O-sulfate degradation: 1, 0
- Fatty acid elongation: 1, 0
- superpathway of (Kdo)2-lipid A biosynthesis: 1, 0
- D-arabinose degradation II: 1, 0
- sedoheptulose bisphosphate bypass: 1, 0
- homospermidine biosynthesis: 1, 0
- L-lysine biosynthesis I: 1, 0
- glycocholate metabolism (bacteria): 1, 0
- methylglyoxal degradation VI: 1, 0
- L-cysteine degradation III: 1, 0
- superpathway of seleno-compound metabolism: 1, 0
- D-Arginine and D-ornithine metabolism: 1, 0
- lactose degradation II: 1, 0
- Polycyclic aromatic hydrocarbon degradation: 1, 0
- poly(ribitol phosphate) wall teichoic acid biosynthesis I (B. subtilis): 1, 0
- Biosynthesis of ansamycins: 1, 0
- Metabolism of xenobiotics by cytochrome P450: 1, 0
- colanic acid building blocks biosynthesis: 1, 0
- glycine betaine biosynthesis IV (from glycine): 1, 0
- long-chain fatty acid activation: 1, 0
- hydrogen oxidation II (aerobic, NAD): 1, 0
- N-Glycan biosynthesis: 1, 0
- S-adenosyl-L-methionine cycle I: 1, 0
- hydrogen oxidation III (anaerobic, NADP): 1, 0
- UREA CYCLE: 1, 0
- vancomycin resistance I: 1, 0
- Biosynthesis of unsaturated fatty acids: 1, 0
- enterobacterial common antigen biosynthesis: 1, 0
- superpathway of cytosolic glycolysis (plants), pyruvate dehydrogenase and TCA cycle: 1, 0
- palmitate biosynthesis I (animals and fungi): 1, 0
- superpathway of branched chain amino acid biosynthesis: 1, 0
- superpathway of methylglyoxal degradation: 1, 0
- spermine and spermidine degradation I: 1, 0
- superpathway of phospholipid biosynthesis I (bacteria): 1, 0
- 1,5-anhydrofructose degradation: 1, 0
- sulfide oxidation III (persulfide dioxygenase): 1, 0
- ketogluconate metabolism: 1, 0
- ATP biosynthesis: 1, 0
- L-leucine degradation I: 1, 0

Biomass reaction Biomass_Bacteria: 54.613 H2O + 59.98 ATP + 0.001787 NAD + 4.5e-05 NADH + 0.000335 NADPH + 0.000112 NADP + 0.000168 CoA + 0.01128 NH3 + 0.000223 FAD + 0.000223 Pyridoxal phosphate + 0.000223 S-Adenosyl-L-methionine + 0.000279 Acetyl-CoA + 0.2557 L-Glutamate + 0.000223 Heme + 0.003008 Mn2+ + 0.5953 Glycine + 0.003008 Zn2+ + 0.4991 L-Alanine + 0.2091 GTP + 0.3334 L-Lysine + 0.2342 L-Aspartate + 0.000223 GSH + 0.00376 Sulfate + 0.2874 L-Arginine + 0.1298 CTP + 0.2557 L-Glutamine + 0.2097 L-Serine + 0.000223 TPP + 0.003008 Cu2+ + 0.1493 L-Methionine + 0.1401 UTP + 0.004512 Ca2+ + 0.05523 L-Tryptophan + 0.18 L-Phenylalanine + 0.134 L-Tyrosine + 3.1e-05 Malonyl-CoA + 9.8e-05 Succinyl-CoA + 0.08899 L-Cysteine + 0.000223 Tetrahydrofolate + 0.004512 Cl- + 0.4378 L-Leucine + 0.02481 dATP + 0.03327 Putrescine + 0.0921 L-Histidine + 0.000223 5-10-Methylenetetrahydrofolate + 0.2148 L-Proline + 0.2342 L-Asparagine + 0.003008 Co2+ + 0.4119 L-Valine + 0.2465 L-Threonine + 0.000223 10-Formyltetrahydrofolate + 0.000223 Chorismate + 0.000223 Riboflavin + 0.02561 dGTP + 0.007519 Mg + 0.006744 Spermidine + 0.2823 L-Isoleucine + 0.000223 5-Methyltetrahydrofolate + 0.02561 dCTP + 0.02481 TTP + 0.000223 Siroheme + 5.5e-05 Bactoprenyl diphosphate + 0.006767 Fe2+ + 0.006767 fe3 + 0.001345 two linked disacharide tripeptide murein units (uncrosslinked, middle of chain) + 0.000605 two disacharide linked murein units, tripeptide crosslinked tetrapeptide (A2pm->D-ala) (middle of chain) + 0.005381 two linked disacharide tetrapeptide murein units (uncrosslinked, middle of chain) + 0.005448 two disacharide linked murein units, tetrapeptide corsslinked tetrapeptide (A2pm->D-ala) (middle of chain) + 0.000673 three disacharide linked murein units (tetrapeptide crosslinked tetrapeptide (A2pm->D-ala) & tetrapeptide corsslinked tetrapeptide (A2pm->D-ala)) (middle of chain) => 59.81 ADP + 58.8062 Phosphate + 0.7498 PPi + 59.81 H+ + Biomass